Glutathione metabolism - Aggregatibacter actinomycetemcomitans 624
KEGG pathway aact00480
Organism: Aggregatibacter actinomycetemcomitans 624 (Prokaryotes > Bacteria > other Gammaproteobacteria > Aggregatibacter)
The steps and any description are KEGG's general ones. This genome's genes are matched to them by orthology.
Class: Metabolism > Metabolism of other amino acids

Reactions:
* L-Glutamate => gamma-L-Glutamyl-L-cysteine. ATP + L-Glutamate + L-Cysteine <=> ADP + Orthophosphate + gamma-L-Glutamyl-L-cysteine (R00894, EC 6.3.2.2). Catalysed by glutamate---cysteine ligase: ACT75_07200.
* NADPH + Glutathione disulfide => NADP+ + Glutathione. 2 Glutathione + NADP+ <=> Glutathione disulfide + NADPH + H+ (R00115, EC 1.8.1.7). Catalysed by glutathione reductase (NADPH): ACT75_05440.
* Glutathione => Cys-Gly + L-Glutamate. Glutathione + H2O <=> Cys-Gly + L-Glutamate (R00494, EC 3.4.19.13). Catalysed by gamma-glutamyltranspeptidase / glutathione hydrolase: ggt (ACT75_00795).
* Cys-Gly => Glycine + L-Cysteine. Cys-Gly + H2O <=> L-Cysteine + Glycine (R00899, EC 3.4.11.1, 3.4.11.2, 3.4.11.23, 3.4.13.-). Catalysed by leucyl aminopeptidase: ACT75_00985; aminopeptidase N: pepN (ACT75_00025); dipeptidase D: ACT75_04505; PepB aminopeptidase: ACT75_07740.
* Glutathione + L-Amino acid => (5-L-Glutamyl)-L-amino acid + Cys-Gly. Glutathione + L-Amino acid <=> Cys-Gly + (5-L-Glutamyl)-L-amino acid (R01262, EC 2.3.2.2). Catalysed by gamma-glutamyltranspeptidase / glutathione hydrolase: ggt.
* Spermidine + Glutathione => Glutathionylspermidine. ATP + Glutathione + Spermidine <=> ADP + Orthophosphate + Glutathionylspermidine (R01917, EC 6.3.1.8). Catalysed by glutathionylspermidine amidase/synthetase: ACT75_06460.
* Glutathionylspermidine => Spermidine + Glutathione. Glutathionylspermidine + H2O <=> Glutathione + Spermidine (R01918, EC 3.5.1.78). Catalysed by glutathionylspermidine amidase/synthetase: ACT75_06460.
* RX + Glutathione => R-S-Glutathione. RX + Glutathione <=> Halide + R-S-Glutathione (R03522, EC 2.5.1.18). Catalysed by glutathione S-transferase: ACT75_01830.
* R-S-Glutathione => R-S-Cysteinylglycine + L-Glutamate. R-S-Glutathione + H2O <=> R-S-Cysteinylglycine + L-Glutamate (R03916, EC 2.3.2.2). Catalysed by gamma-glutamyltranspeptidase / glutathione hydrolase: ggt.
* R-S-Cysteinylglycine => S-Substituted L-cysteine + Glycine. R-S-Cysteinylglycine + H2O <=> S-Substituted L-cysteine + Glycine (R04951, EC 3.4.11.1, 3.4.11.2, 3.4.11.23, 3.4.13.-). Catalysed by leucyl aminopeptidase: ACT75_00985; aminopeptidase N: pepN; dipeptidase D: ACT75_04505; PepB aminopeptidase: ACT75_07740.
* Glutathione => Glutathione disulfide. 2 Glutathione + ROOH <=> Glutathione disulfide + H2O + ROH (R12578, EC 1.11.1.27). Catalysed by glutathione-dependent peroxiredoxin: ACT75_05985.
* NADP+ => NADPH. 6-Phospho-D-gluconate + NADP+ <=> D-Ribulose 5-phosphate + CO2 + NADPH + H+ (R01528, EC 1.1.1.44). Catalysed by 6-phosphogluconate dehydrogenase: ACT75_04165.
* NADP+ => NADPH. beta-D-Glucose 6-phosphate + NADP+ <=> D-Glucono-1,5-lactone 6-phosphate + NADPH + H+ (R02736, EC 1.1.1.363, 1.1.1.49). Catalysed by glucose-6-phosphate 1-dehydrogenase: ACT75_04150.
